AGORA2 Acinetobacter baumannii NIPH 527: Propanoate metabolism
Organism: Acinetobacter baumannii NIPH 527
8 reactions and 10 genes.

1. Acetoacetyl Coenzyme A:Acetate Coa-Transferase (AACOAT), EC 6.2.1.16
   Acetoacetate + ATP + CoA -> Acetoacetyl-CoA + AMP + Diphosphate  (cytosol)
   Genes: (F921_RS22100 or F921_RS17065) or ((F921_RS23135 or F921_RS22100 or F921_RS17065) and unknown gene)

2. Acetate Coenzyme A Ligase (ADP-Forming) (ACCOAL), EC 6.2.1.13
   ATP + CoA + Propionate -> ADP + phosphate + Propanoyl-CoA  (cytosol)
   Genes: F921_RS05490 and unknown gene

3. 2-Methylcitrate Synthase (MCITS), EC 2.3.3.5
   H2O + Oxaloacetate + Propanoyl-CoA -> 2-methylcitrate(3-) + CoA + H+  (cytosol)
   Genes: F921_RS23735

4. 2-methylcitrate dehydratase (MCITD), EC 4.2.1.79
   2-methylcitrate(3-) -> (Z)-but-2-ene-1,2,3-tricarboxylate + H2O  (cytosol)
   Genes: F921_RS23730

5. 2-Methylisocitrate Dehydratase (MICITDr), EC 4.2.1.99
   (Z)-but-2-ene-1,2,3-tricarboxylate + H2O <-> (2S,3R)-3-hydroxybutane-1,2,3-tricarboxylate  (cytosol)
   Genes: F921_RS13270

6. methylisocitrate lyase (MCITL2), EC 4.1.3.30
   (2S,3R)-3-hydroxybutane-1,2,3-tricarboxylate <-> Pyruvate + Succinate  (cytosol)
   Genes: F921_RS23740

7. Phosphate acetyltransferase (PTA2), EC 2.3.1.8
   phosphate + Propanoyl-CoA -> CoA + Propanoyl phosphate  (cytosol)
   Genes: F921_RS21690

8. Propionate kinase (PPAKr), EC 2.7.2.1
   ADP + Propanoyl phosphate <-> ATP + Propionate  (cytosol)
   Genes: F921_RS21685

Genes: F921_RS22100, F921_RS17065, F921_RS23135, F921_RS05490, F921_RS23730, F921_RS23740, F921_RS23735, F921_RS13270, F921_RS21685, F921_RS21690